ccme_p (ZOROLOLO/Chroococcidiopsis_GEM): CMP phosphorylation
Organism: an organism or community that the file does not name
15 reactions and 3 genes.

1. ATP:2'-deoxy-5-hydroxymethylcytidine-5'-diphosphate phosphotransferase (rxn00107_c0), EC 2.7.4.6
   ATP + 2'-Deoxy-5-hydroxymethylcytidine-5'-diphosphate <-> ADP + 2'-Deoxy-5-hydroxymethylcytidine-5'-triphosphate  (cytosol)
   Genes: NZ_CP083761_1_1300
   KEGG R00139; MetaNetX MNXR106405

2. ATP:UDP phosphotransferase (rxn00117_c0), EC 2.7.4.6
   ATP + UDP <-> ADP + UTP  (cytosol)
   Genes: NZ_CP083761_1_1300
   KEGG R00156; MetaNetX MNXR101935

3. ATP:UMP phosphotransferase (rxn00119_c0), EC 2.7.4.25, 2.7.4.14, 2.7.4.13
   H+ + ATP + UMP <-> ADP + UDP  (cytosol)
   Genes: NZ_CP083761_1_306 or NZ_CP083761_1_3454
   KEGG R00158; MetaNetX MNXR105118

4. ATP:GDP phosphotransferase (rxn00237_c0), EC 2.7.4.6
   ATP + GDP <-> ADP + GTP  (cytosol)
   Genes: NZ_CP083761_1_1300
   KEGG R00330; MetaNetX MNXR96119

5. ATP:nucleoside-diphosphate phosphotransferase (rxn00238_c0), EC 2.7.4.6
   ATP + NDP <-> ADP + NTP  (cytosol)
   Genes: NZ_CP083761_1_1300
   KEGG R00331; MetaNetX MNXR106478

6. ATP:CMP phosphotransferase (rxn00364_c0), EC 2.7.4.25, 2.7.4.14, 2.7.4.13
   H+ + ATP + CMP -> ADP + CDP  (cytosol)
   Genes: NZ_CP083761_1_306 or NZ_CP083761_1_3454
   KEGG R00512; MetaNetX MNXR97047

7. ATP:CDP phosphotransferase (rxn00409_c0), EC 2.7.4.6
   ATP + CDP <-> ADP + CTP  (cytosol)
   Genes: NZ_CP083761_1_1300
   KEGG R00570; MetaNetX MNXR101936

8. ATP:IDP phosphotransferase (rxn00515_c0), EC 2.7.4.6
   ATP + IDP <-> ADP + ITP  (cytosol)
   Genes: NZ_CP083761_1_1300
   KEGG R00722; MetaNetX MNXR101941

9. ATP:dADP phosphotransferase (rxn00839_c0), EC 2.7.4.6
   ATP + dADP <-> ADP + dATP  (cytosol)
   Genes: NZ_CP083761_1_1300
   KEGG R01137; MetaNetX MNXR101940

10. ATP:dCMP phosphotransferase (rxn01219_c0), EC 2.7.4.25, 2.7.4.14, 2.7.4.13
   H+ + ATP + dCMP <-> ADP + dCDP  (cytosol)
   Genes: NZ_CP083761_1_306 or NZ_CP083761_1_3454
   KEGG R01665; MetaNetX MNXR97053

11. ATP:dCDP phosphotransferase (rxn01673_c0), EC 2.7.4.6
   ATP + dCDP <-> ADP + dCTP  (cytosol)
   Genes: NZ_CP083761_1_1300
   KEGG R02326; MetaNetX MNXR101939

12. ATP:dGDP phosphotransferase (rxn01353_c0), EC 2.7.4.6
   ATP + dGDP <-> ADP + dGTP  (cytosol)
   Genes: NZ_CP083761_1_1300
   KEGG R01857; MetaNetX MNXR96118

13. ATP:dTDP phosphotransferase (rxn01512_c0), EC 2.7.4.6
   ATP + dTDP <-> ADP + TTP  (cytosol)
   Genes: NZ_CP083761_1_1300
   KEGG R02093; MetaNetX MNXR101937

14. ATP:dUDP phosphotransferase (rxn01678_c0), EC 2.7.4.6
   ATP + dUDP <-> ADP + dUTP  (cytosol)
   Genes: NZ_CP083761_1_1300
   KEGG R02331; MetaNetX MNXR101938

15. ATP:dIDP phosphotransferase (rxn02517_c0), EC 2.7.4.6
   ATP + dIDP <-> ADP + dITP  (cytosol)
   Genes: NZ_CP083761_1_1300
   KEGG R03530; MetaNetX MNXR101934